One subsystem of Published model iNJ661m, a genome-scale metabolic model of Mycobacterium tuberculosis H37Rv: 1 reaction.
The model file names no subsystems; reactions are grouped by the subsystem or pathway that their identifiers have in BiGG, VMH, KEGG or MetaCyc, so a group may be only a fragment of its pathway.

- Iron-II-mycobactin-T + sirohydrochlorin -> 3 H + mycobactin-T + Siroheme in the cytoplasm. sirohydrochlorin ferrochetalase mycobactin, no gene assigned.

Subsystem: Porphyrin Metabolism